One subsystem of AGORA2 Escherichia coli FRIK1996, a genome-scale metabolic model of Escherichia coli FRIK1996, version 2.01: 24 reactions and 21 genes.

1. S-Adenosyl-L-methionine:zymosterol C-methyltransferase
   S-Adenosyl-L-methionine + zymosterol ⇌ S-Adenosyl-L-homocysteine + Fecosterol + proton  (cytosol)
   Genes: ECFRIK1996_RS07820 or WP_000816232.1

2. S-Adenosyl-L-methionine: Cycloartenol Methyltransferase
   S-Adenosyl-L-methionine + Cycloartenol ⇌ 24-Methylenecycloartanol + S-Adenosyl-L-homocysteine + proton  (cytosol)
   Genes: ECFRIK1996_RS07820 or WP_000816232.1

3. S-Adenosyl-L-methionine:cytochrome-c-L-lysine N6-methyltransferase
   Protein N6,N6-dimethyl-L-lysine + S-Adenosyl-L-methionine ⇌ Protein N6,N6,N6-trimethyl-L-lysine + S-Adenosyl-L-homocysteine  (cytosol)
   Genes: ECFRIK1996_RS10530

4. S-Adenosyl-L-methionine:calmodulin-L-lysine N6-methyltransferase
   S-Adenosyl-L-methionine + Calmodulin L-lysine ⇌ S-Adenosyl-L-homocysteine + Calmodulin N6-methyl-L-lysine + proton  (cytosol)
   Genes: ECFRIK1996_RS10530

5. S-adenosyl-L-methionine:16-methoxy-2,3-dihydro-3-hydroxytabersonine N-methyltransferase
   16-Methoxy-2,3-dihydro-3-hydroxytabersonine + S-Adenosyl-L-methionine ⇌ S-Adenosyl-L-homocysteine + Deacetoxyvindoline + proton  (cytosol)
   Genes: WP_000805473.1 or ECFRIK1996_RS23635

6. S-Adenosyl-L-methionine:5,7,4-trihydroxyflavone 4-O-methyltransferase
   S-Adenosyl-L-methionine + Apigenin ⇌ Acacetin + S-Adenosyl-L-homocysteine + proton  (cytosol)
   Genes: WP_000098902.1 or ECFRIK1996_RS14200

7. hydroxycinnamoyl-CoA:anthocyanidin 3,5-diglucoside 5-O-glucoside-6-O-hydroxycinnamoyltransferase
   Caffeoyl-CoA + Pelargonidin 3,5-di-beta-D-glucoside ⇌ Coenzyme A + proton + Pelargonidin 3-glucoside 5-caffeoylglucoside  (cytosol)
   Genes: ECFRIK1996_RS03150

8. hydroxycinnamoyl-CoA:anthocyanidin 3,5-diglucoside 5-O-glucoside-6-O-hydroxycinnamoyltransferase
   Caffeoyl-CoA + Delphinidin 3,5-diglucoside ⇌ Coenzyme A + Delphinidin 3-glucoside 5-caffoyl-glucoside + proton  (cytosol)
   Genes: ECFRIK1996_RS03150

9. hydroxycinnamoyl-CoA:anthocyanidin 3,5-diglucoside 5-O-glucoside-6-O-hydroxycinnamoyltransferase
   4-coumaroyl-CoA(4-) + Pelargonidin 3,5-di-beta-D-glucoside ⇌ Pelargonidin 3-O-beta-D-glucoside 5-O-(6-coumaroyl-beta-D-glucoside) + Coenzyme A  (cytosol)
   Genes: ECFRIK1996_RS03150

10. hydroxycinnamoyl-CoA:anthocyanidin 3,5-diglucoside 5-O-glucoside-6-O-hydroxycinnamoyltransferase
   4-coumaroyl-CoA(4-) + Delphinidin 3,5-diglucoside ⇌ Delphinidin 3-O-beta-D-glucoside 5-O-(6-coumaroyl-beta-D-glucoside) + Coenzyme A  (cytosol)
   Genes: ECFRIK1996_RS03150

11. hydroxycinnamoyl-CoA:anthocyanidin 3,5-diglucoside 5-O-glucoside-6-O-hydroxycinnamoyltransferase
   Caffeoyl-CoA + Cyanin ⇌ Cyanidin 3-glucoside 5-caffeoylglucoside + Coenzyme A + proton  (cytosol)
   Genes: ECFRIK1996_RS03150

12. hydroxycinnamoyl-CoA:anthocyanidin 3,5-diglucoside 5-O-glucoside-6-O-hydroxycinnamoyltransferase
   4-coumaroyl-CoA(4-) + Cyanin ⇌ Cyanidin 3-O-beta-D-glucoside 5-O-(6-coumaroyl-beta-D-glucoside) + Coenzyme A  (cytosol)
   Genes: ECFRIK1996_RS03150

13. Kievitone-hydrate hydro-lyase
   Kievitone hydrate ⇌ Water + Kievitone  (cytosol)
   Genes: ECFRIK1996_RS15975

14. 4-Methylumbelliferyl-acetate acylhydrolase
   4-Methylumbelliferyl acetate + Water ⇌ Acetate + proton + Hymecromone  (cytosol)
   Genes: WP_000801803.1 or ECFRIK1996_RS21730

15. Malonyl-CoA:anthranilate N-malonyltransferase
   anthranilate + Malonyl-CoA ⇌ Coenzyme A + N-Malonylanthranilate  (cytosol)
   Genes: WP_001186649.1 or ECFRIK1996_RS23490

16. (R)-mandelate:NAD+ 2-oxidoreductase
   Nicotinamide adenine dinucleotide + (R)-Mandelate ⇌ Benzoylformate + proton + Nicotinamide adenine dinucleotide - reduced  (cytosol)
   Genes: ECFRIK1996_RS04990 or WP_000799956.1

17. Orsellinate carboxy-lyase
   proton + Orsellinate ⇌ Carbon dioxide + Orcinol  (cytosol)
   Genes: WP_000863205.1

18. quercetin:oxygen 2,3-oxidoreductase (decyclizing)
   O2 + Quercetin ⇌ 2-Protocatechoylphloroglucinolcarboxylate + carbon monoxide  (cytosol)
   Genes: WP_000639806.1

19. (R)-(+)-Citronellal:NAD+ Oxidoreductase
   Water + Nicotinamide adenine dinucleotide + (R)-(+)-Citronellal ⇌ Citronellate + 2 proton + Nicotinamide adenine dinucleotide - reduced  (cytosol)
   Genes: ECFRIK1996_RS04990 or WP_000799956.1

20. (S)-(-)-Citronellal:NAD+ Oxidoreductase
   Water + Nicotinamide adenine dinucleotide + (S)-3,7-Dimethyloct-6-enal ⇌ Citronellate + 2 proton + Nicotinamide adenine dinucleotide - reduced  (cytosol)
   Genes: ECFRIK1996_RS04990 or WP_000799956.1

21. thiomorpholine-3-carboxylate:NADP+ 5,6-oxidoreductase
   Nicotinamide adenine dinucleotide phosphate + Thiomorpholine 3-carboxylate ⇌ 3,4-Dehydrothiomorpholine-3-carboxylate + proton + Nicotinamide adenine dinucleotide phosphate - reduced  (cytosol)
   Genes: WP_001028095.1 or ECFRIK1996_RS19160

22. thiomorpholine-3-carboxylate:NAD+ 5,6-oxidoreductase
   Nicotinamide adenine dinucleotide + Thiomorpholine 3-carboxylate ⇌ 3,4-Dehydrothiomorpholine-3-carboxylate + proton + Nicotinamide adenine dinucleotide - reduced  (cytosol)
   Genes: ECFRIK1996_RS19160 or WP_001028095.1

23. violaxanthin-neoxanthin isomerase (epoxide-opening)
   Violaxanthin ⇌ Neoxanthin  (cytosol)
   Genes: ECFRIK1996_RS24305 or ECFRIK1996_RS20435

24. violaxanthin-neoxanthin isomerase (epoxide-opening)
   9-cis-Neoxanthin ⇌ 9-cis-Violaxanthin  (cytosol)
   Genes: ECFRIK1996_RS24305 or ECFRIK1996_RS20435

Genes: ECFRIK1996_RS07820, WP_000816232.1, ECFRIK1996_RS10530, ECFRIK1996_RS03150, ECFRIK1996_RS15975, WP_000801803.1, ECFRIK1996_RS21730, WP_001186649.1, ECFRIK1996_RS23490, WP_000805473.1, ECFRIK1996_RS23635, ECFRIK1996_RS04990, WP_000799956.1, WP_000863205.1, WP_000639806.1, WP_000098902.1, ECFRIK1996_RS14200, WP_001028095.1, ECFRIK1996_RS19160, ECFRIK1996_RS24305, ECFRIK1996_RS20435

Subsystem: Flavonoid, isoflavonoid, and polyphenol metabolism